Fatty acid synthesis in Pediococcus acidilactici MA18 5M
Subsystem of AGORA2 Pediococcus acidilactici MA18 5M, a genome-scale metabolic model of Pediococcus acidilactici MA18 5M, version 2.01. It holds 90 reactions and 6 genes.
Reactions are grouped by the subsystem they have in other AGORA2 strains.

reaction | equation | compartment | EC | gene rule | PMID
2-methylpropionyl-ACPmalonyl-[acyl-carrier-protein] C-acyltransferase (decarboxylating) | 2-methylpropionyl-ACP,isobutyryl-ACP + H+ + Malonyl-[acyl-carrier protein] -> 4-methyl-3-oxo-pentanoyl-ACP + acyl carrier protein + CO2 | cytoplasm | 2.3.1.41 | (KIW_RS04035 or KIW_RS07675) and KIW_RS04055 | -
4-methyl-3-oxo-pentanoyl-ACPNADP+ oxidoreductase | 4-methyl-3-oxo-pentanoyl-ACP + H+ + NADPH <-> 4-methyl-3-hydroxy-pentanoyl-ACP + NADP+ | cytoplasm | 1.1.1.100 | KIW_RS04305 or KIW_RS04050 | -
3-methylbutanoyl-ACPmalonyl-[acyl-carrier-protein] C-acyltransferase (decarboxylating) | 3-methylbutanoyl-ACP,isovaleryl-ACP + H+ + Malonyl-[acyl-carrier protein] -> 5-methyl-3-oxo-hexanoyl-ACP + acyl carrier protein + CO2 | cytoplasm | 2.3.1.41 | KIW_RS04055 and (KIW_RS07675 or KIW_RS04035) | -
5-methyl-3-oxo-hexanoyl-ACPNADP+ oxidoreductase | 5-methyl-3-oxo-hexanoyl-ACP + H+ + NADPH <-> 5-methyl-3-hydroxy-hexanoyl-ACP + NADP+ | cytoplasm | 1.1.1.100 | KIW_RS04305 or KIW_RS04050 | -
5-methyl-3-hydroxy-hexanoyl-ACP hydro-lyase | 5-methyl-3-hydroxy-hexanoyl-ACP -> 5-methyl-trans-hex-2-enoyl-ACP + H2O | cytoplasm | 4.2.1.59 | - | -
5-methyl-trans-hex-2-enoyl-ACPNAD+ oxidoreductase (A-specific) | 5-methyl-trans-hex-2-enoyl-ACP + H+ + NADH -> 5-methyl-hexanoyl-ACP + NAD+ | cytoplasm | 1.3.1.9 | KIW_RS04085 | -
5-methyl-hexanoyl-ACPmalonyl-[acyl-carrier-protein] C-acyltransferase (decarboxylating) | 5-methyl-hexanoyl-ACP + H+ + Malonyl-[acyl-carrier protein] -> 7-methyl-3-oxo-octanoyl-ACP + acyl carrier protein + CO2 | cytoplasm | 2.3.1.41 | (KIW_RS04035 or KIW_RS07675) and KIW_RS04055 | -
7-methyl-3-oxo-octanoyl-ACPNADP+ oxidoreductase | 7-methyl-3-oxo-octanoyl-ACP + H+ + NADPH <-> 7-methyl-3-hydroxy-octanoyl-ACP + NADP+ | cytoplasm | 1.1.1.100 | KIW_RS04305 or KIW_RS04050 | -
7-methyl-3-hydroxy-octanoyl-ACP hydro-lyase | 7-methyl-3-hydroxy-octanoyl-ACP -> 7-methyl-trans-oct-2-enoyl-ACP + H2O | cytoplasm | 4.2.1.59 | - | -
7-methyl-trans-oct-2-enoyl-ACPNAD+ oxidoreductase (A-specific) | 7-methyl-trans-oct-2-enoyl-ACP + H+ + NADH -> 7-methyl-octanoyl-ACP + NAD+ | cytoplasm | 1.3.1.9 | KIW_RS04085 | -
7-methyl-octanoyl-ACPmalonyl-[acyl-carrier-protein] C-acyltransferase (decarboxylating) | 7-methyl-octanoyl-ACP + H+ + Malonyl-[acyl-carrier protein] -> 9-methyl-3-oxo-decanoyl-ACP + acyl carrier protein + CO2 | cytoplasm | 2.3.1.41 | (KIW_RS04035 or KIW_RS07675) and KIW_RS04055 | -
9-methyl-3-oxo-decanoyl-ACPNADP+ oxidoreductase | 9-methyl-3-oxo-decanoyl-ACP + H+ + NADPH <-> 9-methyl-3-hydroxy-decanoyl-ACP + NADP+ | cytoplasm | 1.1.1.100 | KIW_RS04050 or KIW_RS04305 | -
9-methyl-3-hydroxy-decanoyl-ACP hydro-lyase | 9-methyl-3-hydroxy-decanoyl-ACP -> 9-methyl-trans-dec-2-enoyl-ACP + H2O | cytoplasm | 4.2.1.59 | - | -
9-methyl-trans-dec-2-enoyl-ACPNAD+ oxidoreductase (A-specific) | 9-methyl-trans-dec-2-enoyl-ACP + H+ + NADH -> 9-methyl-decanoyl-ACP + NAD+ | cytoplasm | 1.3.1.9 | KIW_RS04085 | -
9-methyl-decanoyl-ACPmalonyl-[acyl-carrier-protein] C-acyltransferase (decarboxylating) | 9-methyl-decanoyl-ACP + H+ + Malonyl-[acyl-carrier protein] -> 11-methyl-3-oxo-dodecanoyl-ACP + acyl carrier protein + CO2 | cytoplasm | 2.3.1.41 | (KIW_RS04035 or KIW_RS07675) and KIW_RS04055 | -
11-methyl-3-oxo-dodecanoyl-ACPNADP+ oxidoreductase | 11-methyl-3-oxo-dodecanoyl-ACP + H+ + NADPH <-> 11-methyl-3-hydroxy-dodecanoyl-ACP + NADP+ | cytoplasm | 1.1.1.100 | KIW_RS04305 or KIW_RS04050 | -
11-methyl-3-hydroxy-dodecanoyl-ACP hydro-lyase | 11-methyl-3-hydroxy-dodecanoyl-ACP -> 11-methyl-trans-dodec-2-enoyl-ACP + H2O | cytoplasm | 4.2.1.59 | - | -
11-methyl-trans-dodec-2-enoyl-ACPNAD+ oxidoreductase (A-specific) | 11-methyl-trans-dodec-2-enoyl-ACP + H+ + NADH -> 11-methyl-dodecanoyl-ACP + NAD+ | cytoplasm | 1.3.1.9 | KIW_RS04085 | -
11-methyl-dodecanoyl-ACPmalonyl-[acyl-carrier-protein] C-acyltransferase (decarboxylating) | 11-methyl-dodecanoyl-ACP + H+ + Malonyl-[acyl-carrier protein] -> 13-methyl-3-oxo-tetra-decanoyl-ACP + acyl carrier protein + CO2 | cytoplasm | 2.3.1.41 | KIW_RS04055 and (KIW_RS07675 or KIW_RS04035) | -
13-methyl-3-oxo-tetra-decanoyl-ACPNADP+ oxidoreductase | 13-methyl-3-oxo-tetra-decanoyl-ACP + H+ + NADPH <-> 13-methyl-3-hydroxy-tetra-decanoyl-ACP + NADP+ | cytoplasm | 1.1.1.100 | KIW_RS04305 or KIW_RS04050 | -
13-methyl-3-hydroxy-tetra-decanoyl-ACP hydro-lyase | 13-methyl-3-hydroxy-tetra-decanoyl-ACP -> 13-methyl-trans-tetra-dec-2-enoyl-ACP + H2O | cytoplasm | 4.2.1.59 | - | -
13-methyl-trans-tetra-dec-2-enoyl-ACPNAD+ oxidoreductase (A-specific) | 13-methyl-trans-tetra-dec-2-enoyl-ACP + H+ + NADH -> 13-methyl-tetra-decanoyl-ACP + NAD+ | cytoplasm | 1.3.1.9 | KIW_RS04085 | -
13-methyl-tetra-decanoyl-ACPmalonyl-[acyl-carrier-protein] C-acyltransferase (decarboxylating) | 13-methyl-tetra-decanoyl-ACP + H+ + Malonyl-[acyl-carrier protein] -> 15-methyl-3-oxo-hexa-decanoyl-ACP + acyl carrier protein + CO2 | cytoplasm | 2.3.1.41 | (KIW_RS04035 or KIW_RS07675) and KIW_RS04055 | -
15-methyl-3-oxo-hexa-decanoyl-ACPNADP+ oxidoreductase | 15-methyl-3-oxo-hexa-decanoyl-ACP + H+ + NADPH <-> 15-methyl-3-hydroxy-hexa-decanoyl-ACP + NADP+ | cytoplasm | 1.1.1.100 | KIW_RS04305 or KIW_RS04050 | -
15-methyl-3-hydroxy-hexa-decanoyl-ACP hydro-lyase | 15-methyl-3-hydroxy-hexa-decanoyl-ACP -> 15-methyl-trans-hexa-dec-2-enoyl-ACP + H2O | cytoplasm | 4.2.1.59 | - | -
15-methyl-trans-hexa-dec-2-enoyl-ACPNAD+ oxidoreductase (A-specific) | 15-methyl-trans-hexa-dec-2-enoyl-ACP + H+ + NADH -> 15-methyl-hexa-decanoyl-ACP + NAD+ | cytoplasm | 1.3.1.9 | KIW_RS04085 | -
4-methyl-3-oxo-hexanoyl-ACPmalonyl-[acyl-carrier-protein] C-acyltransferase (decarboxylating) | 2-methylbutanoyl-ACP,2-methylbutyryl-ACP + H+ + Malonyl-[acyl-carrier protein] -> 4-methyl-3-oxo-hexanoyl-ACP + acyl carrier protein + CO2 | cytoplasm | 2.3.1.41 | KIW_RS04055 and (KIW_RS04035 or KIW_RS07675) | -
4-methyl-3-oxo-hexanoyl-ACPNADP+ oxidoreductase | 4-methyl-3-oxo-hexanoyl-ACP + H+ + NADPH <-> 4-methyl-3-hydroxy-hexanoyl-ACP + NADP+ | cytoplasm | 1.1.1.100 | KIW_RS04050 or KIW_RS04305 | -
4-methyl-3-hydroxy-hexanoyl-ACP hydro-lyase | 4-methyl-3-hydroxy-hexanoyl-ACP -> 4-methyl-trans-hex-2-enoyl-ACP + H2O | cytoplasm | 4.2.1.59 | - | -
4-methyl-trans-hex-2-enoyl-ACPNAD+ oxidoreductase (A-specific) | 4-methyl-trans-hex-2-enoyl-ACP + H+ + NADH -> 4-methyl-hexanoyl-ACP + NAD+ | cytoplasm | 1.3.1.9 | KIW_RS04085 | -
4-methyl-hexanoyl-ACPmalonyl-[acyl-carrier-protein] C-acyltransferase (decarboxylating) | 4-methyl-hexanoyl-ACP + H+ + Malonyl-[acyl-carrier protein] -> 6-methyl-3-oxo-octanoyl-ACP + acyl carrier protein + CO2 | cytoplasm | 2.3.1.41 | KIW_RS04055 and (KIW_RS04035 or KIW_RS07675) | -
6-methyl-3-oxo-octanoyl-ACPNADP+ oxidoreductase | 6-methyl-3-oxo-octanoyl-ACP + H+ + NADPH <-> 6-methyl-3-hydroxy-octanoyl-ACP + NADP+ | cytoplasm | 1.1.1.100 | KIW_RS04305 or KIW_RS04050 | -
6-methyl-3-hydroxy-octanoyl-ACP hydro-lyase | 6-methyl-3-hydroxy-octanoyl-ACP -> 6-methyl-trans-oct-2-enoyl-ACP + H2O | cytoplasm | 4.2.1.59 | - | -
6-methyl-trans-oct-2-enoyl-ACPNAD+ oxidoreductase (A-specific) | 6-methyl-trans-oct-2-enoyl-ACP + H+ + NADH -> 6-methyl-octanoyl-ACP + NAD+ | cytoplasm | 1.3.1.9 | KIW_RS04085 | -
6-methyl-octanoyl-ACPmalonyl-[acyl-carrier-protein] C-acyltransferase (decarboxylating) | 6-methyl-octanoyl-ACP + H+ + Malonyl-[acyl-carrier protein] -> 8-methyl-3-oxo-decanoyl-ACP + acyl carrier protein + CO2 | cytoplasm | 2.3.1.41 | (KIW_RS04035 or KIW_RS07675) and KIW_RS04055 | -
8-methyl-3-oxo-decanoyl-ACPNADP+ oxidoreductase | 8-methyl-3-oxo-decanoyl-ACP + H+ + NADPH <-> 8-methyl-3-hydroxy-decanoyl-ACP + NADP+ | cytoplasm | 1.1.1.100 | KIW_RS04050 or KIW_RS04305 | -
8-methyl-3-hydroxy-decanoyl-ACP hydro-lyase | 8-methyl-3-hydroxy-decanoyl-ACP -> 8-methyl-trans-dec-2-enoyl-ACP + H2O | cytoplasm | 4.2.1.59 | - | -
8-methyl-trans-dec-2-enoyl-ACPNAD+ oxidoreductase (A-specific) | 8-methyl-trans-dec-2-enoyl-ACP + H+ + NADH -> 8-methyl-decanoyl-ACP + NAD+ | cytoplasm | 1.3.1.9 | KIW_RS04085 | -
8-methyl-decanoyl-ACPmalonyl-[acyl-carrier-protein] C-acyltransferase (decarboxylating) | 8-methyl-decanoyl-ACP + H+ + Malonyl-[acyl-carrier protein] -> 10-methyl-3-oxo-dodecanoyl-ACP + acyl carrier protein + CO2 | cytoplasm | 2.3.1.41 | KIW_RS04055 and (KIW_RS07675 or KIW_RS04035) | -
10-methyl-3-oxo-dodecanoyl-ACPNADP+ oxidoreductase | 10-methyl-3-oxo-dodecanoyl-ACP + H+ + NADPH <-> 10-methyl-3-hydroxy-dodecanoyl-ACP + NADP+ | cytoplasm | 1.1.1.100 | KIW_RS04050 or KIW_RS04305 | -
10-methyl-3-hydroxy-dodecanoyl-ACP hydro-lyase | 10-methyl-3-hydroxy-dodecanoyl-ACP -> 10-methyl-trans-dodec-2-enoyl-ACP + H2O | cytoplasm | 4.2.1.59 | - | -
10-methyl-trans-dodec-2-enoyl-ACPNAD+ oxidoreductase (A-specific) | 10-methyl-trans-dodec-2-enoyl-ACP + H+ + NADH -> 10-methyl-dodecanoyl-ACP + NAD+ | cytoplasm | 1.3.1.9 | KIW_RS04085 | -
10-methyl-dodecanoyl-ACPmalonyl-[acyl-carrier-protein] C-acyltransferase (decarboxylating) | 10-methyl-dodecanoyl-ACP + H+ + Malonyl-[acyl-carrier protein] -> 12-methyl-3-oxo-tetra-decanoyl-ACP + acyl carrier protein + CO2 | cytoplasm | 2.3.1.41 | KIW_RS04055 and (KIW_RS04035 or KIW_RS07675) | -
12-methyl-3-oxo-tetra-decanoyl-ACPNADP+ oxidoreductase | 12-methyl-3-oxo-tetra-decanoyl-ACP + H+ + NADPH <-> 12-methyl-3-hydroxy-tetra-decanoyl-ACP + NADP+ | cytoplasm | 1.1.1.100 | KIW_RS04050 or KIW_RS04305 | -
12-methyl-3-hydroxy-tetra-decanoyl-ACP hydro-lyase | 12-methyl-3-hydroxy-tetra-decanoyl-ACP -> 12-methyl-trans-tetra-dec-2-enoyl-ACP + H2O | cytoplasm | 4.2.1.59 | - | -
12-methyl-trans-tetra-dec-2-enoyl-ACPNAD+ oxidoreductase (A-specific) | 12-methyl-trans-tetra-dec-2-enoyl-ACP + H+ + NADH -> 12-methyl-tetra-decanoyl-ACP + NAD+ | cytoplasm | 1.3.1.9 | KIW_RS04085 | -
12-methyl-tetra-decanoyl-ACPmalonyl-[acyl-carrier-protein] C-acyltransferase (decarboxylating) | 12-methyl-tetra-decanoyl-ACP + H+ + Malonyl-[acyl-carrier protein] -> 14-methyl-3-oxo-hexa-decanoyl-ACP + acyl carrier protein + CO2 | cytoplasm | 2.3.1.41 | (KIW_RS04035 or KIW_RS07675) and KIW_RS04055 | -
14-methyl-3-oxo-hexa-decanoyl-ACPNADP+ oxidoreductase | 14-methyl-3-oxo-hexa-decanoyl-ACP + H+ + NADPH <-> 14-methyl-3-hydroxy-hexa-decanoyl-ACP + NADP+ | cytoplasm | 1.1.1.100 | KIW_RS04050 or KIW_RS04305 | -
14-methyl-3-hydroxy-hexa-decanoyl-ACP hydro-lyase | 14-methyl-3-hydroxy-hexa-decanoyl-ACP -> 14-methyl-trans-hexa-dec-2-enoyl-ACP + H2O | cytoplasm | 4.2.1.59 | - | -
14-methyl-trans-hexa-dec-2-enoyl-ACPNAD+ oxidoreductase (A-specific) | 14-methyl-trans-hexa-dec-2-enoyl-ACP + H+ + NADH -> 14-methyl-hexa-decanoyl-ACP + NAD+ | cytoplasm | 1.3.1.9 | KIW_RS04085 | -
enoyl-[acyl-carrier-protein] reductase (NADH) (n-C10:0) | H+ + NADH + trans-Dec-2-enoyl-[acyl-carrier protein] -> Decanoyl-ACP (n-C10:0ACP) + NAD+ | cytoplasm | 1.3.1.9 | KIW_RS04085 | -
3-oxoacyl-[acyl-carrier-protein] synthase (n-C12:0) | Decanoyl-ACP (n-C10:0ACP) + H+ + Malonyl-[acyl-carrier protein] -> 3-Oxododecanoyl-[acyl-carrier protein] + acyl carrier protein + CO2 | cytoplasm | 2.3.1.41 | (KIW_RS04035 or KIW_RS07675) and KIW_RS04055 | -
3-oxoacyl-[acyl-carrier-protein] reductase (n-C12:0) | 3-Oxododecanoyl-[acyl-carrier protein] + H+ + NADPH <-> (R)-3-Hydroxydodecanoyl-[acyl-carrier protein] + NADP+ | cytoplasm | 1.1.1.100 | KIW_RS04305 or KIW_RS04050 | -
10-methyl-trans-undec-2-enoyl-ACPNAD+ oxidoreductase (A-specific) | 10-methyl-trans-undec-2-enoyl-ACP + H+ + NADH -> 10-methyl-undecanoyl-ACP + NAD+ | cytoplasm | 1.3.1.9 | KIW_RS04085 | -
10-methyl-undecanoyl-ACPmalonyl-[acyl-carrier-protein] C-acyltransferase (decarboxylating) | 10-methyl-undecanoyl-ACP + H+ + Malonyl-[acyl-carrier protein] -> 12-methyl-3-oxo-tridecanoyl-ACP + acyl carrier protein + CO2 | cytoplasm | 2.3.1.41 | (KIW_RS04035 or KIW_RS07675) and KIW_RS04055 | -
12-methyl-3-oxo-tridecanoyl-ACPNADP+ oxidoreductase | 12-methyl-3-oxo-tridecanoyl-ACP + H+ + NADPH <-> 12-methyl-3-hydroxy-tridecanoyl-ACP + NADP+ | cytoplasm | 1.1.1.100 | KIW_RS04305 or KIW_RS04050 | -
enoyl-[acyl-carrier-protein] reductase (NADH) (n-C12:0) | H+ + NADH + trans-Dodec-2-enoyl-[acyl-carrier protein] -> Dodecanoyl-ACP (n-C12:0ACP) + NAD+ | cytoplasm | 1.3.1.9 | KIW_RS04085 | -
3-oxoacyl-[acyl-carrier-protein] synthase (n-C14:0) | Dodecanoyl-ACP (n-C12:0ACP) + H+ + Malonyl-[acyl-carrier protein] -> 3-Oxotetradecanoyl-[acyl-carrier protein] + acyl carrier protein + CO2 | cytoplasm | 2.3.1.41 | KIW_RS04055 and (KIW_RS04035 or KIW_RS07675) | -
3-oxoacyl-[acyl-carrier-protein] reductase (n-C14:0) | 3-Oxotetradecanoyl-[acyl-carrier protein] + H+ + NADPH <-> (R)-3-Hydroxytetradecanoyl-[acyl-carrier protein] + NADP+ | cytoplasm | 1.1.1.100 | KIW_RS04305 or KIW_RS04050 | -
12-methyl-trans-tridec-2-enoyl-ACPNAD+ oxidoreductase (A-specific) | 12-methyl-trans-tridec-2-enoyl-ACP + H+ + NADH -> 12-methyl-tridecanoyl-ACP + NAD+ | cytoplasm | 1.3.1.9 | KIW_RS04085 | -
12-methyl-tridecanoyl-ACPmalonyl-[acyl-carrier-protein] C-acyltransferase (decarboxylating) | 12-methyl-tridecanoyl-ACP + H+ + Malonyl-[acyl-carrier protein] -> 14-methyl-3-oxo-pentadecanoyl-ACP + acyl carrier protein + CO2 | cytoplasm | 2.3.1.41 | (KIW_RS07675 or KIW_RS04035) and KIW_RS04055 | -
14-methyl-3-oxo-pentadecanoyl-ACPNADP+ oxidoreductase | 14-methyl-3-oxo-pentadecanoyl-ACP + H+ + NADPH <-> 14-methyl-3-hydroxy-pentadecanoyl-ACP + NADP+ | cytoplasm | 1.1.1.100 | KIW_RS04050 or KIW_RS04305 | -
enoyl-[acyl-carrier-protein] reductase (NADH) (n-C14:0) | H+ + NADH + trans-Tetradec-2-enoyl-[acyl-carrier protein] -> Myristoyl-ACP (n-C14:0ACP) + NAD+ | cytoplasm | 1.3.1.9 | KIW_RS04085 | -
3-oxoacyl-[acyl-carrier-protein] synthase (n-C16:0) | H+ + Malonyl-[acyl-carrier protein] + Myristoyl-ACP (n-C14:0ACP) -> 3-Oxohexadecanoyl-[acyl-carrier protein] + acyl carrier protein + CO2 | cytoplasm | 2.3.1.41 | KIW_RS04055 and (KIW_RS07675 or KIW_RS04035) | -
3-oxoacyl-[acyl-carrier-protein] reductase (n-C16:0) | 3-Oxohexadecanoyl-[acyl-carrier protein] + H+ + NADPH <-> R-3-hydroxypalmitoyl-[acyl-carrier protein] + NADP+ | cytoplasm | 1.1.1.100 | KIW_RS04305 or KIW_RS04050 | -
14-methyl-trans-pentadec-2-enoyl-ACPNAD+ oxidoreductase (A-specific) | 14-methyl-trans-pentadec-2-enoyl-ACP + H+ + NADH -> 14-methyl-pentadecanoyl-ACP + NAD+ | cytoplasm | 1.3.1.9 | KIW_RS04085 | -
enoyl-[acyl-carrier-protein] reductase (NADH) (n-C16:0) | H+ + NADH + trans-Hexadec-2-enoyl-[acyl-carrier protein] -> NAD+ + Palmitoyl-ACP (n-C16:0ACP) | cytoplasm | 1.3.1.9 | KIW_RS04085 | -
3-oxoacyl-[acyl-carrier-protein] synthase (n-C18:0) | H+ + Malonyl-[acyl-carrier protein] + Palmitoyl-ACP (n-C16:0ACP) -> 3-Oxooctadecanoyl-[acyl-carrier protein] + acyl carrier protein + CO2 | cytoplasm | 2.3.1.41 | (KIW_RS07675 or KIW_RS04035) and KIW_RS04055 | -
3-oxoacyl-[acyl-carrier-protein] reductase (n-C18:0) | 3-Oxooctadecanoyl-[acyl-carrier protein] + H+ + NADPH <-> (R)-3-Hydroxyoctadecanoyl-[acyl-carrier protein] + NADP+ | cytoplasm | 1.1.1.100 | KIW_RS04050 or KIW_RS04305 | -
enoyl-[acyl-carrier-protein] reductase (NADH) (n-C18:0) | H+ + NADH + trans-octadec-2-enoyl-[acyl-carrier protein] -> NAD+ + Octadecanoyl-ACP (n-C18:0ACP) | cytoplasm | 1.3.1.9 | KIW_RS04085 | -
enoyl-[acyl-carrier-protein] reductase (NADH) (n-C4:0) | But-2-enoyl-[acyl-carrier protein] + H+ + NADH -> Butyryl-ACP (n-C4:0ACP) + NAD+ | cytoplasm | 1.3.1.9 | KIW_RS04085 | -
3-oxoacyl-[acyl-carrier-protein] synthase (n-C6:0) | Butyryl-ACP (n-C4:0ACP) + H+ + Malonyl-[acyl-carrier protein] -> 3-Oxohexanoyl-[acyl-carrier protein] + acyl carrier protein + CO2 | cytoplasm | 2.3.1.41 | (KIW_RS04035 or KIW_RS07675) and KIW_RS04055 | -
3-oxoacyl-[acyl-carrier-protein] reductase (n-C6:0) | 3-Oxohexanoyl-[acyl-carrier protein] + H+ + NADPH <-> (R)-3-Hydroxyhexanoyl-[acyl-carrier protein] + NADP+ | cytoplasm | 1.1.1.100 | KIW_RS04305 or KIW_RS04050 | -
4-methyl-trans-pent-2-enoyl-ACPNAD+ oxidoreductase (A-specific) | 4-methyl-trans-pent-2-enoyl-ACP + H+ + NADH -> 4-methyl-pentanoyl-ACP + NAD+ | cytoplasm | 1.3.1.9 | KIW_RS04085 | -
4-methyl-pentanoyl-ACPmalonyl-[acyl-carrier-protein] C-acyltransferase (decarboxylating) | 4-methyl-pentanoyl-ACP + H+ + Malonyl-[acyl-carrier protein] -> 6-methyl-3-oxo-heptanoyl-ACP + acyl carrier protein + CO2 | cytoplasm | 2.3.1.41 | (KIW_RS07675 or KIW_RS04035) and KIW_RS04055 | -
6-methyl-3-oxo-heptanoyl-ACPNADP+ oxidoreductase | 6-methyl-3-oxo-heptanoyl-ACP + H+ + NADPH <-> 6-methyl-3-hydroxy-heptanoyl-ACP + NADP+ | cytoplasm | 1.1.1.100 | KIW_RS04305 or KIW_RS04050 | -
enoyl-[acyl-carrier-protein] reductase (NADH) (n-C6:0) | H+ + NADH + trans-Hex-2-enoyl-[acyl-carrier protein] -> Hexanoyl-ACP (n-C6:0ACP) + NAD+ | cytoplasm | 1.3.1.9 | KIW_RS04085 | -
3-oxoacyl-[acyl-carrier-protein] synthase (n-C8:0) | H+ + Hexanoyl-ACP (n-C6:0ACP) + Malonyl-[acyl-carrier protein] -> 3-Oxooctanoyl-[acyl-carrier protein] + acyl carrier protein + CO2 | cytoplasm | 2.3.1.41 | (KIW_RS04035 or KIW_RS07675) and KIW_RS04055 | -
3-oxoacyl-[acyl-carrier-protein] reductase (n-C8:0) | 3-Oxooctanoyl-[acyl-carrier protein] + H+ + NADPH <-> (R)-3-Hydroxyoctanoyl-[acyl-carrier protein] + NADP+ | cytoplasm | 1.1.1.100 | KIW_RS04050 or KIW_RS04305 | -
6-methyl-trans-hept-2-enoyl-ACPNAD+ oxidoreductase (A-specific) | 6-methyl-trans-hept-2-enoyl-ACP + H+ + NADH -> 6-methyl-heptanoyl-ACP + NAD+ | cytoplasm | 1.3.1.9 | KIW_RS04085 | -
6-methyl-heptanoyl-ACPmalonyl-[acyl-carrier-protein] C-acyltransferase (decarboxylating) | 6-methyl-heptanoyl-ACP + H+ + Malonyl-[acyl-carrier protein] -> 8-methyl-3-oxo-nonanoyl-ACP + acyl carrier protein + CO2 | cytoplasm | 2.3.1.41 | (KIW_RS07675 or KIW_RS04035) and KIW_RS04055 | -
8-methyl-3-oxo-nonanoyl-ACPNADP+ oxidoreductase | 8-methyl-3-oxo-nonanoyl-ACP + H+ + NADPH <-> 8-methyl-3-hydroxy-nonanoyl-ACP + NADP+ | cytoplasm | 1.1.1.100 | KIW_RS04305 or KIW_RS04050 | -
enoyl-[acyl-carrier-protein] reductase (NADH) (n-C8:0) | H+ + NADH + trans-Oct-2-enoyl-[acyl-carrier protein] -> NAD+ + Octanoyl-ACP (n-C8:0ACP) | cytoplasm | 1.3.1.9 | KIW_RS04085 | -
3-oxoacyl-[acyl-carrier-protein] synthase (n-C10:0) | H+ + Malonyl-[acyl-carrier protein] + Octanoyl-ACP (n-C8:0ACP) -> 3-Oxodecanoyl-[acyl-carrier protein] + acyl carrier protein + CO2 | cytoplasm | 2.3.1.41 | (KIW_RS07675 or KIW_RS04035) and KIW_RS04055 | -
3-oxoacyl-[acyl-carrier-protein] reductase (n-C10:0) | 3-Oxodecanoyl-[acyl-carrier protein] + H+ + NADPH <-> (R)-3-Hydroxydecanoyl-[acyl-carrier protein] + NADP+ | cytoplasm | 1.1.1.100 | KIW_RS04050 or KIW_RS04305 | -
8-methyl-trans-non-2-enoyl-ACPNAD+ oxidoreductase (A-specific) | 8-methyl-trans-non-2-enoyl-ACP + H+ + NADH -> 8-methyl-nonanoyl-ACP + NAD+ | cytoplasm | 1.3.1.9 | KIW_RS04085 | -
8-methyl-nonanoyl-ACPmalonyl-[acyl-carrier-protein] C-acyltransferase (decarboxylating) | 8-methyl-nonanoyl-ACP + H+ + Malonyl-[acyl-carrier protein] -> 10-methyl-3-oxo-undecanoyl-ACP + acyl carrier protein + CO2 | cytoplasm | 2.3.1.41 | (KIW_RS07675 or KIW_RS04035) and KIW_RS04055 | -
10-methyl-3-oxo-undecanoyl-ACPNADP+ oxidoreductase | 10-methyl-3-oxo-undecanoyl-ACP + H+ + NADPH <-> 10-methyl-3-hydroxy-undecanoyl-ACP + NADP+ | cytoplasm | 1.1.1.100 | KIW_RS04050 or KIW_RS04305 | -
beta-ketoacyl-ACP synthase | Acetyl-ACP + H+ + Malonyl-[acyl-carrier protein] -> acyl carrier protein + Acetoacetyl-ACP + CO2 | cytoplasm | 2.3.1.41 | (KIW_RS07675 or KIW_RS04035) and KIW_RS04055 | -
3-oxoacyl-[acyl-carrier-protein] reductase (n-C4:0) | Acetoacetyl-ACP + H+ + NADPH <-> (3R)-3-Hydroxyacyl-[acyl-carrier protein] + NADP+ | cytoplasm | 1.1.1.100 | KIW_RS04050 or KIW_RS04305 | -